A KEGG organism pathway
Organism: Microbacterium sp. BDGP8 (Prokaryotes > Bacteria > Actinomycetota > Microbacterium)
Genes are placed on KEGG's reference pathway by orthology. The organism may not use every step.
Only part of this genome's gene assignments is listed here.

Reaction sequence 1
Step 1: Pyruvate + Thiamin diphosphate => 2-(alpha-Hydroxyethyl)thiamine diphosphate. Pyruvate + Thiamin diphosphate <=> 2-(alpha-Hydroxyethyl)thiamine diphosphate + CO2 (R00014, EC 1.2.4.1). Catalysed by pyruvate dehydrogenase E1 component: aceE (P6897_06560).
Step 2: 2-(alpha-Hydroxyethyl)thiamine diphosphate + Enzyme N6-(lipoyl)lysine <=> [Dihydrolipoyllysine-residue acetyltransferase] S-acetyldihydrolipoyllysine + Thiamin diphosphate (R03270, EC 1.2.4.1). Catalysed by pyruvate dehydrogenase E1 component: aceE.
Step 3: [Dihydrolipoyllysine-residue acetyltransferase] S-acetyldihydrolipoyllysine <=> Acetyl-CoA + Enzyme N6-(dihydrolipoyl)lysine. Acetyl-CoA + Enzyme N6-(dihydrolipoyl)lysine <=> CoA + [Dihydrolipoyllysine-residue acetyltransferase] S-acetyldihydrolipoyllysine (R02569, EC 2.3.1.12). Catalysed by pyruvate dehydrogenase E2 component (dihydrolipoyllysine-residue acetyltransferase): sucB (P6897_06655).
  Alternative to steps 1-3: Pyruvate => Acetyl-CoA. Pyruvate + CoA + NAD+ <=> Acetyl-CoA + CO2 + NADH + H+ (R00209, EC 1.2.1.104). Catalysed by pyruvate dehydrogenase E1 component: aceE; dihydrolipoyl dehydrogenase: lpdA (P6897_05900), lpdA (P6897_06660); pyruvate dehydrogenase E2 component (dihydrolipoyllysine-residue acetyltransferase): sucB.
Step 4: Enzyme N6-(dihydrolipoyl)lysine <=> Enzyme N6-(lipoyl)lysine. Enzyme N6-(dihydrolipoyl)lysine + NAD+ <=> Enzyme N6-(lipoyl)lysine + NADH + H+ (R07618, EC 1.8.1.4). Catalysed by dihydrolipoyl dehydrogenase: lpdA.

Further reactions
  Acetyl-CoA <=> Acetyl phosphate. Acetyl-CoA + Orthophosphate <=> CoA + Acetyl phosphate (R00230, EC 2.3.1.8). Catalysed by phosphate acetyltransferase: pta (P6897_04770).
  Phosphoenolpyruvate => Pyruvate. ATP + Pyruvate <=> ADP + Phosphoenolpyruvate (R00200, EC 2.7.1.40). Catalysed by pyruvate kinase: pyk (P6897_08600).
  Acetyl-CoA + Formate <=> Pyruvate. Acetyl-CoA + Formate <=> CoA + Pyruvate (R00212, EC 2.3.1.54). Catalysed by formate C-acetyltransferase: pflB (P6897_11655).
  Acetate <=> Acetyl adenylate. ATP + Acetate <=> Diphosphate + Acetyl adenylate (R00316, EC 6.2.1.1). Catalysed by acetyl-CoA synthetase: acs (P6897_11335).
  Acetyl adenylate <=> Acetyl-CoA. Acetyl adenylate + CoA <=> AMP + Acetyl-CoA (R00236, EC 6.2.1.1). Catalysed by acetyl-CoA synthetase: acs.
  Acetyl-CoA => alpha-Isopropylmalate. alpha-Isopropylmalate + CoA <=> Acetyl-CoA + 3-Methyl-2-oxobutanoic acid + H2O (R01213, EC 2.3.3.13). Catalysed by 2-isopropylmalate synthase: leuA (P6897_08370).
  Pyruvate <=> (R)-Lactate. (R)-Lactate + Quinone <=> Pyruvate + Hydroquinone (R11591, EC 1.1.5.12). Catalysed by D-lactate dehydrogenase (quinone): dld (P6897_16105).
  (R)-Lactate <=> Pyruvate. (R)-Lactate + NAD+ <=> Pyruvate + NADH + H+ (R00704, EC 1.1.1.28). Catalysed by D-lactate dehydrogenase (quinone): dld.
  Phosphoenolpyruvate => Pyruvate. Nucleoside triphosphate + Pyruvate <=> NDP + Phosphoenolpyruvate (R02320, EC 2.7.1.40). Catalysed by pyruvate kinase: pyk.
  Acetaldehyde <=> Acetyl-CoA. Acetaldehyde + CoA + NAD+ <=> Acetyl-CoA + NADH + H+ (R00228, EC 1.2.1.10). Catalysed by acetaldehyde dehydrogenase / alcohol dehydrogenase: adhE (P6897_05855).
  Acetaldehyde <=> Acetate. Acetaldehyde + NADP+ + H2O <=> Acetate + NADPH + H+ (R00711, EC 1.2.1.-). Catalysed by aldehyde dehydrogenase: P6897_15790.
  Ethanol <=> Acetaldehyde. Ethanol + NAD+ <=> Acetaldehyde + NADH + H+ (R00754, EC 1.1.1.1). Catalysed by acetaldehyde dehydrogenase / alcohol dehydrogenase: adhE.

The pathway described above: Pyruvate metabolism - Microbacterium sp. BDGP8
KEGG pathway mibd00620
Class: Metabolism > Carbohydrate metabolism

Modules complete in this genome
  Phosphate acetyltransferase-acetate kinase pathway, acetyl-CoA => acetate (M00579)
  Pyruvate oxidation, pyruvate => acetyl-CoA (M00307)
